Pathway: Metabolic pathways - Mycolicibacterium helvum (part 9 of 10)
KEGG pathway mhev01100
Organism: Mycolicibacterium helvum (Prokaryotes > Bacteria > Actinomycetota > Mycolicibacterium)
Derived from the reference map by orthology, which does not show that the pathway is active here.

## Further reactions
  1,2-Diacyl-sn-glycerol <=> Phosphatidate. ATP + 1,2-Diacyl-sn-glycerol <=> ADP + Phosphatidate (R02240, EC 2.7.1.107). Catalysed by diacylglycerol kinase (ATP): MHEL_60310.
  N-Acetyl-D-glucosamine 6-phosphate <=> D-Glucosamine 6-phosphate. N-Acetyl-D-glucosamine 6-phosphate + H2O <=> D-Glucosamine 6-phosphate + Acetate (R02059, EC 3.5.1.25). Catalysed by N-acetylglucosamine-6-phosphate deacetylase: nagA (MHEL_23540).
  Ethylene <=> Ethylene oxide. Ethylene + Oxygen + NADH + H+ <=> Ethylene oxide + NAD+ + H2O (R05444, EC 1.14.13.69). Catalysed by alkene monooxygenase coupling protein: MHEL_18740.
  Lactosylceramide <=> Globotriaosylceramide. H2O + Globotriaosylceramide <=> D-Galactose + Lactosylceramide (R05961, EC 3.2.1.22). Catalysed by alpha-galactosidase: MHEL_49670; alpha-galactosidase: MHEL_07780, MHEL_24530.
  CDP-diacylglycerol <=> Phosphatidylglycerophosphate. CDP-diacylglycerol + sn-Glycerol 3-phosphate <=> CMP + Phosphatidylglycerophosphate (R01801, EC 2.7.8.5). Catalysed by CDP-diacylglycerol---glycerol-3-phosphate 3-phosphatidyltransferase: pgsA (MHEL_45250).
  CDP-diacylglycerol + Phosphatidylglycerol <=> Cardiolipin. Phosphatidylglycerol + CDP-diacylglycerol <=> Cardiolipin + CMP (R02030, EC 2.7.8.41). Catalysed by cardiolipin synthase (CMP-forming): MHEL_53520.
  D-Glucose 6-phosphate <=> D-Glucose. ATP + D-Glucose <=> ADP + D-Glucose 6-phosphate (R00299, EC 2.7.1.2). Catalysed by glucokinase: MHEL_12390.
  D-Glucose 6-phosphate <=> D-Fructose 6-phosphate (R00771, EC 5.3.1.9). Catalysed by glucose-6-phosphate isomerase: pgi.
  D-Glucose 6-phosphate <=> 1D-myo-Inositol 3-phosphate (R07324, EC 5.5.1.4). Catalysed by myo-inositol-1-phosphate synthase: MHEL_22430.
  D-Ornithine <=> D-Arginine. D-Arginine + H2O <=> D-Ornithine + Urea (R02458, EC 3.5.3.10). Catalysed by guanidinobutyrase / D-arginase: speB_1 (MHEL_30900), speB_3 (MHEL_56060).
  Cys-Gly <=> Glycine + L-Cysteine. Cys-Gly + H2O <=> L-Cysteine + Glycine (R00899, EC 3.4.11.1, 3.4.11.2). Catalysed by leucyl aminopeptidase: pepA_2 (MHEL_58970); aminopeptidase N: pepN (MHEL_02950).
  R-S-Cysteinylglycine <=> S-Substituted L-cysteine. R-S-Cysteinylglycine + H2O <=> S-Substituted L-cysteine + Glycine (R04951, EC 3.4.11.1, 3.4.11.2). Catalysed by leucyl aminopeptidase: pepA_2; aminopeptidase N: pepN.
  Glutathione disulfide <=> Glutathione. Hydrogen peroxide + 2 Glutathione <=> Glutathione disulfide + 2 H2O (R00274, EC 1.11.1.9). Catalysed by glutathione peroxidase: MHEL_29150.
  L-Fuculose 1-phosphate <=> Glycerone phosphate. L-Fuculose 1-phosphate <=> Glycerone phosphate + (S)-Lactaldehyde (R02262, EC 4.1.2.17). Catalysed by L-fuculose-phosphate aldolase: MHEL_24500.
  L-Fucose <=> L-Fucono-1,5-lactone. L-Fucose + NAD+ <=> L-Fucono-1,5-lactone + NADH + H+ (R08926, EC 1.1.1.122). Catalysed by D-threo-aldose 1-dehydrogenase: MHEL_37960.
  Nitroalkane <=> Nitrite. Ethylnitronate + Oxygen + Reduced FMN <=> Acetaldehyde + Nitrite + FMN + H2O (R00025, EC 1.13.12.16). Catalysed by nitronate monooxygenase: MHEL_44940.
  Peptide <=> L-Proline. Peptide + H2O <=> L-Proline + Peptide (R00135, EC 3.4.11.5). Catalysed by proline iminopeptidase: MHEL_07410, pip (MHEL_24590).
  4-Hydroxy-2-oxoglutarate <=> Glyoxylate. 4-Hydroxy-2-oxoglutarate <=> Pyruvate + Glyoxylate (R00470, EC 4.1.3.42). Catalysed by 2-dehydro-3-deoxyphosphogluconate aldolase / (4S)-4-hydroxy-2-oxoglutarate aldolase: MHEL_09770.
  L-Asparagine <=> L-Aspartate. L-Asparagine + H2O <=> L-Aspartate + Ammonia (R00485, EC 3.5.1.1). Catalysed by L-asparaginase: ansA (MHEL_56920).
  L-Asparagine <=> L-Aspartate. ATP + L-Aspartate + L-Glutamine + H2O <=> AMP + Diphosphate + L-Asparagine + L-Glutamate (R00578, EC 6.3.5.4). Catalysed by asparagine synthase (glutamine-hydrolysing): asnB_1 (MHEL_12540), asnB_2 (MHEL_44290), asnB_3 (MHEL_58860).
  ITP <=> IMP. ITP + H2O <=> IMP + Diphosphate (R00720, EC 3.6.1.66). Catalysed by XTP/dITP diphosphohydrolase: rdgB; XTP/dITP diphosphohydrolase: rdgB, mazG.
  ITP <=> IDP. ATP + IDP <=> ADP + ITP (R00722, EC 2.7.4.6). Catalysed by nucleoside-diphosphate kinase: ndk.
  Ethanol <=> Acetaldehyde. Ethanol + NADP+ <=> Acetaldehyde + NADPH + H+ (R00746, EC 1.1.1.2). Catalysed by alcohol dehydrogenase (NADP+): adhC2 (MHEL_41770).
  Ethanol <=> Acetaldehyde. Ethanol + NAD+ <=> Acetaldehyde + NADH + H+ (R00754, EC 1.1.1.1). Catalysed by alcohol dehydrogenase: MHEL_17430; S-(hydroxymethyl)glutathione dehydrogenase / alcohol dehydrogenase: MHEL_07520, MHEL_28820, MHEL_37500; alcohol dehydrogenase, propanol-preferring: MHEL_34030, MHEL_52630, adhA.
  D-Sorbitol <=> D-Fructose. D-Sorbitol + NAD+ <=> D-Fructose + NADH + H+ (R00875, EC 1.1.1.14). Catalysed by L-iditol 2-dehydrogenase: MHEL_07870, MHEL_18260.
  Dolichyl phosphate D-mannose <=> GDP-mannose + Dolichyl phosphate. GDP-mannose + Dolichyl phosphate <=> GDP + Dolichyl phosphate D-mannose (R01009, EC 2.4.1.83). Catalysed by dolichol-phosphate mannosyltransferase: ppm1 (MHEL_57000).
  D-Ribose <=> D-Ribose 5-phosphate. ATP + D-Ribose <=> ADP + D-Ribose 5-phosphate (R01051, EC 2.7.1.15). Catalysed by ribokinase: rbsK (MHEL_01890).
  Butanal <=> Butanoyl-CoA. Butanal + CoA + NAD+ <=> Butanoyl-CoA + NADH + H+ (R01172, EC 1.2.1.10). Catalysed by acetaldehyde dehydrogenase: mhpF_1, mhpF_2, mhpF_3.
  O-Acetyl-L-homoserine <=> L-Homocysteine. O-Acetyl-L-homoserine + Hydrogen sulfide <=> L-Homocysteine + Acetate (R01287, EC 2.5.1.49). Catalysed by O-acetylhomoserine (thiol)-lyase: MHEL_35120.
  5-Methylcytosine <=> Thymine. 5-Methylcytosine + H2O <=> Thymine + Ammonia (R01411, EC 3.5.4.1). Catalysed by cytosine/creatinine deaminase: MHEL_02880.
  Cob(I)alamin <=> Cobamide coenzyme. ATP + Cob(I)alamin <=> Triphosphate + Cobamide coenzyme (R01492, EC 2.5.1.17). Catalysed by cob(I)alamin adenosyltransferase: MHEL_06410; cob(I)alamin adenosyltransferase: cobO.
  Deoxycytidine <=> dCMP. dCMP + H2O <=> Deoxycytidine + Orthophosphate (R01664, EC 3.1.3.5). Catalysed by 5'-nucleotidase: MHEL_43330.
  Pyridoxal <=> Pyridoxine. Pyridoxine + NADP+ <=> Pyridoxal + NADPH + H+ (R01708, EC 1.1.1.65). Catalysed by pyridoxine 4-dehydrogenase: MHEL_02860, MHEL_39180.
  Pyridoxal <=> Pyridoxamine. Pyridoxamine + H2O + Oxygen <=> Pyridoxal + Ammonia + Hydrogen peroxide (R01710, EC 1.4.3.5). Catalysed by pyridoxamine 5'-phosphate oxidase: MHEL_21660, pdxH, MHEL_51270.
  Pyridoxal <=> Pyridoxine. Pyridoxine + Oxygen <=> Pyridoxal + Hydrogen peroxide (R01711, EC 1.4.3.5). Catalysed by pyridoxamine 5'-phosphate oxidase: MHEL_21660, pdxH, MHEL_51270.
  (R)-S-Lactoylglutathione <=> (R)-Lactate. (R)-S-Lactoylglutathione + H2O <=> Glutathione + (R)-Lactate (R01736, EC 3.1.2.6). Catalysed by hydroxyacylglutathione hydrolase: MHEL_46880.
  O-Acetyl-L-homoserine <=> L-Homoserine. Acetyl-CoA + L-Homoserine <=> CoA + O-Acetyl-L-homoserine (R01776, EC 2.3.1.31). Catalysed by homoserine O-acetyltransferase/O-succinyltransferase: metX.
  D-Glucosamine <=> D-Glucosaminide. D-Glucosamine + D-Glucosaminide <=> D-Glucosaminide + H2O (R01966, EC 3.2.1.165). Catalysed by exo-1,4-beta-D-glucosaminidase: MHEL_52080.
  O-Acetyl-L-homoserine <=> L-Homocysteine. O-Acetyl-L-homoserine + Thiosulfate + Thioredoxin + H+ <=> L-Homocysteine + Sulfite + Thioredoxin disulfide + Acetate (R02026). Catalysed by cystathionine gamma-synthase: MHEL_10400; O-acetylhomoserine (thiol)-lyase: MHEL_35120.
  Imidazole-4-acetaldehyde <=> Imidazole-4-acetate. Imidazole-4-acetaldehyde + NAD+ + H2O <=> Imidazole-4-acetate + NADH + H+ (R04065, EC 1.2.1.3). Catalysed by aldehyde dehydrogenase (NAD+): MHEL_05350, MHEL_18880, MHEL_20180, MHEL_28890, MHEL_29990, MHEL_33130, MHEL_39600, MHEL_43710, MHEL_50020, MHEL_53070, MHEL_53960, MHEL_59630.
  N-Methylhistamine <=> Methylimidazole acetaldehyde. N-Methylhistamine + H2O + Oxygen <=> Methylimidazole acetaldehyde + Ammonia + Hydrogen peroxide (R04674, EC 1.4.3.4). Catalysed by monoamine oxidase: MHEL_02630, MHEL_25500, MHEL_38790.
  (S)-Lactaldehyde <=> Methylglyoxal. (S)-Lactaldehyde + NAD+ <=> Methylglyoxal + NADH + H+ (R10715, EC 1.1.1.6). Catalysed by glycerol dehydrogenase: gldA.
  Nicotinamide-beta-riboside <=> Nicotinamide. Nicotinamide-beta-riboside + Orthophosphate <=> Nicotinamide + alpha-D-Ribose 1-phosphate (R02294, EC 2.4.2.1). Catalysed by purine-nucleoside phosphorylase: punA.
  Nicotinamide-beta-riboside <=> Nicotinamide D-ribonucleotide. Nicotinamide D-ribonucleotide + H2O <=> Nicotinamide-beta-riboside + Orthophosphate (R02323, EC 3.1.3.5). Catalysed by 5'-nucleotidase: MHEL_43330.
  Nicotinamide D-ribonucleotide <=> NAD+. NAD+ + H2O <=> AMP + Nicotinamide D-ribonucleotide (R00103, EC 3.6.1.22, 3.6.1.9). Catalysed by NAD+ diphosphatase: nudC; nucleoside triphosphate diphosphatase: mazG.
  Nicotinamide D-ribonucleotide <=> NAD+. ATP + Nicotinamide D-ribonucleotide <=> Diphosphate + NAD+ (R00137, EC 2.7.7.18). Catalysed by nicotinate-nucleotide adenylyltransferase: nadD.
  Nicotinamide D-ribonucleotide <=> Nicotinate D-ribonucleotide. Nicotinamide D-ribonucleotide + H2O <=> Nicotinate D-ribonucleotide + Ammonia (R02322, EC 3.5.1.42). Catalysed by nicotinamide-nucleotide amidase: MHEL_45260.
  Deoxycytidine <=> Deoxyuridine. Deoxycytidine + H2O <=> Deoxyuridine + Ammonia (R02485, EC 3.5.4.5). Catalysed by cytidine deaminase: cdd.
  Deoxyuridine <=> dUMP. dUMP + H2O <=> Deoxyuridine + Orthophosphate (R02102, EC 3.1.3.5). Catalysed by 5'-nucleotidase: MHEL_43330.
  Deoxyuridine <=> Uracil. Deoxyuridine + Orthophosphate <=> Uracil + 2-Deoxy-D-ribose 1-phosphate (R02484, EC 2.4.2.4, 2.4.2.1). Catalysed by thymidine phosphorylase: deoA; purine-nucleoside phosphorylase: punA.
  Mannitol <=> D-Mannitol 1-phosphate. Protein N(pi)-phospho-L-histidine + Mannitol <=> Protein histidine + D-Mannitol 1-phosphate (R02704, EC 2.7.1.197). Catalysed by mannitol PTS system EIICBA or EIICB component: MHEL_18270.
  beta-D-Fructose 6-phosphate <=> alpha-D-Glucose 6-phosphate. alpha-D-Glucose 6-phosphate <=> beta-D-Fructose 6-phosphate (R02740, EC 5.3.1.9). Catalysed by glucose-6-phosphate isomerase: pgi.
  2-Deoxy-D-ribose 5-phosphate <=> D-Glyceraldehyde 3-phosphate. 2-Deoxy-D-ribose 5-phosphate <=> D-Glyceraldehyde 3-phosphate + Acetaldehyde (R01066, EC 4.1.2.4). Catalysed by deoxyribose-phosphate aldolase: deoC (MHEL_14830).
  2-Deoxy-D-ribose 5-phosphate <=> Deoxyribose. 2-Deoxy-D-ribose 5-phosphate + ADP <=> Deoxyribose + ATP (R02750, EC 2.7.1.15). Catalysed by ribokinase: rbsK.
  3-Oxoacyl-[acyl-carrier protein] <=> (3R)-3-Hydroxyacyl-[acyl-carrier protein]. (3R)-3-Hydroxyacyl-[acyl-carrier protein] + NADP+ <=> 3-Oxoacyl-[acyl-carrier protein] + NADPH + H+ (R02767, EC 1.1.1.100). Catalysed by 3-oxoacyl-[acyl-carrier protein] reductase: MHEL_09230, MHEL_10080, fabG4, MHEL_21110, MHEL_21240, MHEL_22650, MHEL_23270, bdhA, MHEL_27760, fabG_5, MHEL_29890, MHEL_30840, MHEL_30940, MHEL_32980, fabG_7, MHEL_50060, MHEL_57320, MHEL_57340.
  UDP-N-acetylmuramoyl-L-alanine <=> UDP-N-acetylmuramoyl-L-alanyl-D-glutamate. ATP + UDP-N-acetylmuramoyl-L-alanine + D-Glutamate <=> ADP + Orthophosphate + UDP-N-acetylmuramoyl-L-alanyl-D-glutamate (R02783, EC 6.3.2.9). Catalysed by UDP-N-acetylmuramoylalanine--D-glutamate ligase: murD (MHEL_58400).
  UDP-N-acetylmuramoyl-L-alanyl-gamma-D-glutamyl-L-lysine <=> UDPMurNAc(oyl-L-Ala-D-gamma-Glu-L-Lys-D-Ala-D-Ala). ATP + UDP-N-acetylmuramoyl-L-alanyl-gamma-D-glutamyl-L-lysine + D-Alanyl-D-alanine <=> ADP + Orthophosphate + UDPMurNAc(oyl-L-Ala-D-gamma-Glu-L-Lys-D-Ala-D-Ala) (R04573, EC 6.3.2.10). Catalysed by UDP-N-acetylmuramoyl-tripeptide--D-alanyl-D-alanine ligase: murF.
  UDPMurNAc(oyl-L-Ala-D-gamma-Glu-L-Lys-D-Ala-D-Ala) <=> MurAc(oyl-L-Ala-D-gamma-Glu-L-Lys-D-Ala-D-Ala)-diphospho-undecaprenol. UDPMurNAc(oyl-L-Ala-D-gamma-Glu-L-Lys-D-Ala-D-Ala) + di-trans,poly-cis-Undecaprenyl phosphate <=> UMP + MurAc(oyl-L-Ala-D-gamma-Glu-L-Lys-D-Ala-D-Ala)-diphospho-undecaprenol (R05629, EC 2.7.8.13). Catalysed by phospho-N-acetylmuramoyl-pentapeptide-transferase: mraY_1, mraY_2.
  MurAc(oyl-L-Ala-D-gamma-Glu-L-Lys-D-Ala-D-Ala)-diphospho-undecaprenol <=> Undecaprenyl-diphospho-N-acetylmuramoyl-(N-acetylglucosamine)-L-alanyl-gamma-D-glutamyl-L-lysyl-D-alanyl-D-alanine. MurAc(oyl-L-Ala-D-gamma-Glu-L-Lys-D-Ala-D-Ala)-diphospho-undecaprenol + UDP-N-acetyl-alpha-D-glucosamine <=> Undecaprenyl-diphospho-N-acetylmuramoyl-(N-acetylglucosamine)-L-alanyl-gamma-D-glutamyl-L-lysyl-D-alanyl-D-alanine + UDP (R05662, EC 2.4.1.227). Catalysed by UDP-N-acetylglucosamine--N-acetylmuramyl-(pentapeptide) pyrophosphoryl-undecaprenol N-acetylglucosamine transferase: murG.
  Undecaprenyl-diphospho-N-acetylmuramoyl-(N-acetylglucosamine)-L-alanyl-gamma-D-glutamyl-L-lysyl-D-alanyl-D-alanine <=> Undecaprenyl-diphospho-N-acetylmuramoyl-(N-acetylglucosamine)-L-alanyl-D-isoglutaminyl-L-lysyl-D-alanyl-D-alanine. ATP + Undecaprenyl-diphospho-N-acetylmuramoyl-(N-acetylglucosamine)-L-alanyl-gamma-D-glutamyl-L-lysyl-D-alanyl-D-alanine + Ammonia <=> ADP + Orthophosphate + Undecaprenyl-diphospho-N-acetylmuramoyl-(N-acetylglucosamine)-L-alanyl-D-isoglutaminyl-L-lysyl-D-alanyl-D-alanine (R05030, EC 6.3.5.13). Catalysed by lipid II isoglutaminyl synthase (glutamine-hydrolysing): MHEL_25810; lipid II isoglutaminyl synthase (glutamine-hydrolysing): MHEL_25820.
  XTP <=> Xanthosine 5'-phosphate. XTP + H2O <=> Xanthosine 5'-phosphate + Diphosphate (R02720, EC 3.6.1.66). Catalysed by XTP/dITP diphosphohydrolase: rdgB.
  5-Hydroxyindoleacetaldehyde <=> Serotonin. Serotonin + H2O + Oxygen <=> 5-Hydroxyindoleacetaldehyde + Ammonia + Hydrogen peroxide (R02908, EC 1.4.3.4). Catalysed by monoamine oxidase: MHEL_02630, MHEL_25500, MHEL_38790.
  Pantetheine <=> Pantetheine 4'-phosphate. ATP + Pantetheine <=> ADP + Pantetheine 4'-phosphate (R02971, EC 2.7.1.33). Catalysed by type I pantothenate kinase: coaA; type III pantothenate kinase: coaX.
  UDP-N-acetylmuramoyl-L-alanine <=> UDP-N-acetylmuramate. ATP + UDP-N-acetylmuramate + L-Alanine <=> ADP + Orthophosphate + UDP-N-acetylmuramoyl-L-alanine (R03193, EC 6.3.2.8). Catalysed by UDP-N-acetylmuramate--alanine ligase: murC (MHEL_58370).
  O-Acetyl-L-homoserine <=> L-Cystathionine. O-Acetyl-L-homoserine + L-Cysteine <=> L-Cystathionine + Acetate (R03217, EC 2.5.1.48). Catalysed by cystathionine gamma-synthase: MHEL_10400.
  4-Trimethylammoniobutanal <=> 4-Trimethylammoniobutanoate. 4-Trimethylammoniobutanal + NAD+ + H2O <=> 4-Trimethylammoniobutanoate + NADH + H+ (R03283, EC 1.2.1.3). Catalysed by aldehyde dehydrogenase (NAD+): MHEL_05350, MHEL_18880, MHEL_20180, MHEL_28890, MHEL_29990, MHEL_33130, MHEL_39600, MHEL_43710, MHEL_50020, MHEL_53070, MHEL_53960, MHEL_59630.
  3-Hydroxyphenylacetate <=> 3,4-Dihydroxyphenylacetate. 3-Hydroxyphenylacetate + Oxygen + NADH + H+ <=> 3,4-Dihydroxyphenylacetate + NAD+ + H2O (R03299, EC 1.14.14.9). Catalysed by 4-hydroxyphenylacetate 3-monooxygenase: MHEL_41210.
  3-(2,3-Dihydroxyphenyl)propanoate <=> 2-Hydroxy-6-oxonona-2,4-diene-1,9-dioate. 3-(2,3-Dihydroxyphenyl)propanoate + Oxygen <=> 2-Hydroxy-6-oxonona-2,4-diene-1,9-dioate (R04376, EC 1.13.11.16). Catalysed by 2,3-dihydroxyphenylpropionate 1,2-dioxygenase: mhpB.
  2-Carboxy-2,5-dihydro-5-oxofuran-2-acetate <=> 2-Oxo-2,3-dihydrofuran-5-acetate. 2-Carboxy-2,5-dihydro-5-oxofuran-2-acetate <=> 2-Oxo-2,3-dihydrofuran-5-acetate + CO2 (R03470, EC 4.1.1.44). Catalysed by 4-carboxymuconolactone decarboxylase: MHEL_05650, MHEL_26870, pcaC_2 (MHEL_28920).
  Carbamate <=> Carbamoyl phosphate. ATP + Carbamate <=> ADP + Carbamoyl phosphate (R01395, EC 2.7.2.2, 6.3.5.5). Catalysed by carbamate kinase: MHEL_03950, MHEL_40740; carbamoyl-phosphate synthase large subunit: carB; carbamoyl-phosphate synthase small subunit: carA.
  D-Allose 6-phosphate <=> D-Allulose 6-phosphate (R09030, EC 5.3.1.6). Catalysed by ribose 5-phosphate isomerase B: rpiB, derI1.
  L-Selenocysteine <=> L-Alanine + Hydrogen selenide. L-Selenocysteine + Reduced acceptor <=> Hydrogen selenide + L-Alanine + Acceptor (R03599, EC 4.4.1.16). Catalysed by cysteine desulfurase / selenocysteine lyase: MHEL_00520, csd (MHEL_48760).
  Aminoacetone <=> Methylglyoxal. Aminoacetone + H2O + Oxygen <=> Methylglyoxal + Ammonia + Hydrogen peroxide (R02529, EC 1.4.3.21, 1.4.3.4). Catalysed by monoamine oxidase: MHEL_02630, MHEL_25500, MHEL_38790; primary-amine oxidase: MHEL_43990.
  Glutaminyl-tRNA <=> L-Glutamyl-tRNA(Gln). Glutaminyl-tRNA + L-Glutamate + Orthophosphate + ADP <=> L-Glutamyl-tRNA(Gln) + L-Glutamine + ATP + H2O (R03905, EC 6.3.5.7). Catalysed by aspartyl-tRNA(Asn)/glutamyl-tRNA(Gln) amidotransferase subunit A: gatA_1 (MHEL_41300), gatA_2 (MHEL_42110); aspartyl-tRNA(Asn)/glutamyl-tRNA(Gln) amidotransferase subunit B: gatB (MHEL_42140); aspartyl-tRNA(Asn)/glutamyl-tRNA(Gln) amidotransferase subunit C: gatC (MHEL_42100).
  3-Hydroxyisovaleryl-CoA <=> 3-Methylcrotonyl-CoA. 3-Hydroxyisovaleryl-CoA <=> 3-Methylcrotonyl-CoA + H2O (R04137, EC 4.2.1.17). Catalysed by enoyl-CoA hydratase: MHEL_04010, echA8, echA17, echA12; 3-hydroxyacyl-CoA dehydrogenase / enoyl-CoA hydratase / 3-hydroxybutyryl-CoA epimerase: MHEL_09310, fadB.
  alpha-D-Galactosyl-(1->4)-beta-D-galactosyl-(1->4)-beta-D-glucosyl-(1<->1)-ceramide <=> Lactosylceramide. alpha-D-Galactosyl-(1->4)-beta-D-galactosyl-(1->4)-beta-D-glucosyl-(1<->1)-ceramide + H2O <=> D-Galactose + Lactosylceramide (R03618, EC 3.2.1.22). Catalysed by alpha-galactosidase: MHEL_49670; alpha-galactosidase: MHEL_07780, MHEL_24530.
  (2S,3S)-3-Hydroxy-2-methylbutanoyl-CoA <=> 2-Methylacetoacetyl-CoA. (2S,3S)-3-Hydroxy-2-methylbutanoyl-CoA + NAD+ <=> 2-Methylacetoacetyl-CoA + NADH + H+ (R04203, EC 1.1.1.35). Catalysed by 3-hydroxyacyl-CoA dehydrogenase / enoyl-CoA hydratase / 3-hydroxybutyryl-CoA epimerase: MHEL_09310, fadB.
  (2S,3S)-3-Hydroxy-2-methylbutanoyl-CoA <=> 2-Methylbut-2-enoyl-CoA. (2S,3S)-3-Hydroxy-2-methylbutanoyl-CoA <=> 2-Methylbut-2-enoyl-CoA + H2O (R04204, EC 4.2.1.17). Catalysed by enoyl-CoA hydratase: MHEL_04010, echA8, echA17, echA12; 3-hydroxyacyl-CoA dehydrogenase / enoyl-CoA hydratase / 3-hydroxybutyryl-CoA epimerase: MHEL_09310, fadB.
  2-Methylbut-2-enoyl-CoA <=> (S)-2-Methylbutanoyl-CoA. (S)-2-Methylbutanoyl-CoA + Acceptor <=> 2-Methylbut-2-enoyl-CoA + Reduced acceptor (R03172, EC 1.3.8.5, 1.3.8.7). Catalysed by acyl-CoA dehydrogenase: MHEL_04510, MHEL_05600, MHEL_05630, MHEL_09220, MHEL_10850, acd_2, MHEL_18970, fadE2, fadE1, MHEL_25010, MHEL_25150, fadE13, MHEL_39050, MHEL_39190, MHEL_47420, MHEL_49990; short-chain 2-methylacyl-CoA dehydrogenase: MHEL_04080.
  3-(3-Hydroxyphenyl)propanoic acid <=> 3-(2,3-Dihydroxyphenyl)propanoate. 3-(3-Hydroxyphenyl)propanoic acid + Oxygen + NADH + H+ <=> 3-(2,3-Dihydroxyphenyl)propanoate + H2O + NAD+ (R06786, EC 1.14.13.127). Catalysed by 3-(3-hydroxy-phenyl)propionate hydroxylase: mhpA_1, mhpA_2, mhpA_3.
  Phenylpropanoate <=> cis-3-(Carboxy-ethyl)-3,5-cyclo-hexadiene-1,2-diol. Phenylpropanoate + Oxygen + NADH + H+ <=> cis-3-(Carboxy-ethyl)-3,5-cyclo-hexadiene-1,2-diol + NAD+ (R06782, EC 1.14.12.19). Catalysed by 3-phenylpropionate/trans-cinnamate dioxygenase ferredoxin reductase component: MHEL_01500.
  5-Hydroxyindoleacetaldehyde <=> 5-Hydroxyindoleacetate. 5-Hydroxyindoleacetaldehyde + NAD+ + H2O <=> 5-Hydroxyindoleacetate + H+ + NADH (R04903, EC 1.2.1.3). Catalysed by aldehyde dehydrogenase (NAD+): MHEL_05350, MHEL_18880, MHEL_20180, MHEL_28890, MHEL_29990, MHEL_33130, MHEL_39600, MHEL_43710, MHEL_50020, MHEL_53070, MHEL_53960, MHEL_59630.
  5-Hydroxykynurenamine <=> 4,6-Dihydroxyquinoline. 5-Hydroxykynurenamine + H2O + Oxygen <=> 4,6-Dihydroxyquinoline + Ammonia + Hydrogen peroxide + H2O (R04908, EC 1.4.3.4). Catalysed by monoamine oxidase: MHEL_02630, MHEL_25500, MHEL_38790.
  Se-Methyl-L-selenocysteine <=> Methaneselenol. Se-Methyl-L-selenocysteine + H2O <=> Pyruvate + Ammonia + Methaneselenol (R09366, EC 4.4.1.1). Catalysed by cystathionine gamma-lyase: MHEL_42710.
  L-Selenocysteine <=> L-Selenocystathionine. O-Phosphorylhomoserine + L-Selenocysteine <=> L-Selenocystathionine + Orthophosphate (R04944, EC 2.5.1.48). Catalysed by cystathionine gamma-synthase: MHEL_10400.
  Selenohomocysteine <=> L-Selenomethionine. Selenohomocysteine + 5-Methyltetrahydropteroyltri-L-glutamate <=> L-Selenomethionine + Tetrahydropteroyltri-L-glutamate (R09365, EC 2.1.1.13, 2.1.1.14). Catalysed by 5-methyltetrahydrofolate--homocysteine methyltransferase: metH; 5-methyltetrahydropteroyltriglutamate--homocysteine methyltransferase: metE.
  L-Selenomethionine <=> Methaneselenol. L-Selenomethionine + H2O <=> Methaneselenol + Ammonia + 2-Oxobutanoate (R04770, EC 4.4.1.1). Catalysed by cystathionine gamma-lyase: MHEL_42710.
  L-Selenomethionine <=> Selenomethionyl-tRNA(Met). ATP + L-Selenomethionine + tRNA(Met) <=> AMP + Diphosphate + Selenomethionyl-tRNA(Met) (R04773, EC 6.1.1.10). Catalysed by methionyl-tRNA synthetase: metG (MHEL_33260).
  L-Selenocysteine <=> L-Selenocystathionine. O-Succinyl-L-homoserine + L-Selenocysteine <=> L-Selenocystathionine + Succinate (R04946, EC 2.5.1.48). Catalysed by cystathionine gamma-synthase: MHEL_10400.
  trans-3-Chloroacrylic acid <=> trans-3-Chloroallyl aldehyde. trans-3-Chloroallyl aldehyde + H2O <=> trans-3-Chloroacrylic acid + 2 H+ (R05237, EC 1.2.1.3). Catalysed by aldehyde dehydrogenase (NAD+): MHEL_05350, MHEL_18880, MHEL_20180, MHEL_28890, MHEL_29990, MHEL_33130, MHEL_39600, MHEL_43710, MHEL_50020, MHEL_53070, MHEL_53960, MHEL_59630.
  trans-3-Chloroallyl aldehyde <=> trans-3-Chloro-2-propene-1-ol. trans-3-Chloro-2-propene-1-ol + NAD+ <=> trans-3-Chloroallyl aldehyde + NADH + H+ (R05233, EC 1.1.1.1). Catalysed by alcohol dehydrogenase: MHEL_17430; S-(hydroxymethyl)glutathione dehydrogenase / alcohol dehydrogenase: MHEL_07520, MHEL_28820, MHEL_37500; alcohol dehydrogenase, propanol-preferring: MHEL_34030, MHEL_52630, adhA.
  trans-3-Chloro-2-propene-1-ol <=> trans-1,3-Dichloropropene. trans-1,3-Dichloropropene + H2O <=> trans-3-Chloro-2-propene-1-ol + Hydrochloric acid (R05367, EC 3.8.1.5). Catalysed by haloalkane dehalogenase: MHEL_25410.
  cis-3-Chloroacrylic acid <=> cis-3-Chloroallyl aldehyde. cis-3-Chloroallyl aldehyde + H2O <=> cis-3-Chloroacrylic acid + 2 H+ (R05238, EC 1.2.1.3). Catalysed by aldehyde dehydrogenase (NAD+): MHEL_05350, MHEL_18880, MHEL_20180, MHEL_28890, MHEL_29990, MHEL_33130, MHEL_39600, MHEL_43710, MHEL_50020, MHEL_53070, MHEL_53960, MHEL_59630.
  cis-3-Chloroallyl aldehyde <=> cis-3-Chloro-2-propene-1-ol. cis-3-Chloro-2-propene-1-ol + NAD+ <=> cis-3-Chloroallyl aldehyde + NADH + H+ (R05234, EC 1.1.1.1). Catalysed by alcohol dehydrogenase: MHEL_17430; S-(hydroxymethyl)glutathione dehydrogenase / alcohol dehydrogenase: MHEL_07520, MHEL_28820, MHEL_37500; alcohol dehydrogenase, propanol-preferring: MHEL_34030, MHEL_52630, adhA.
  cis-3-Chloro-2-propene-1-ol <=> cis-1,3-Dichloropropene. cis-1,3-Dichloropropene + H2O <=> cis-3-Chloro-2-propene-1-ol + Hydrochloric acid (R05368, EC 3.8.1.5). Catalysed by haloalkane dehalogenase: MHEL_25410.
  Chloroacetic acid <=> Chloroacetaldehyde. Chloroacetaldehyde + NAD+ + H2O <=> Chloroacetic acid + NADH + H+ (R05286, EC 1.2.1.3). Catalysed by aldehyde dehydrogenase (NAD+): MHEL_05350, MHEL_18880, MHEL_20180, MHEL_28890, MHEL_29990, MHEL_33130, MHEL_39600, MHEL_43710, MHEL_50020, MHEL_53070, MHEL_53960, MHEL_59630.
  2-Chloroethanol <=> 1,2-Dichloroethane. 1,2-Dichloroethane + H2O <=> 2-Chloroethanol + Hydrochloric acid (R05284, EC 3.8.1.5). Catalysed by haloalkane dehalogenase: MHEL_25410.
  Chloroacetic acid <=> Glycolate. Chloroacetic acid + H2O <=> Glycolate + Hydrochloric acid (R05287, EC 3.8.1.2). Catalysed by 2-haloacid dehalogenase: MHEL_08330, MHEL_20140.
  Adipyl-CoA <=> 5-Carboxy-2-pentenoyl-CoA. Adipyl-CoA + FAD <=> 5-Carboxy-2-pentenoyl-CoA + FADH2 (R06943, EC 1.3.99.-). Catalysed by acyl-CoA dehydrogenase: MHEL_29710.
  cis-2-Chloro-4-carboxymethylenebut-2-en-1,4-olide <=> 2-Chloromaleylacetate. cis-2-Chloro-4-carboxymethylenebut-2-en-1,4-olide + H2O <=> 2-Chloromaleylacetate (R05511, EC 3.1.1.45). Catalysed by carboxymethylenebutenolidase: MHEL_02400.
  4-Chlorophenol <=> 4-Chlorocatechol. 4-Chlorophenol + Oxygen + NADPH + H+ <=> 4-Chlorocatechol + NADP+ + H2O (R05441, EC 1.14.13.20). Catalysed by 2,4-dichlorophenol 6-monooxygenase: MHEL_50940.
  Cobalt-precorrin 3 <=> Cobalt-precorrin 4. Cobalt-precorrin 3 + S-Adenosyl-L-methionine <=> Cobalt-precorrin 4 + S-Adenosyl-L-homocysteine (R05809, EC 2.1.1.131). Catalysed by precorrin-2 C20-methyltransferase / precorrin-3B C17-methyltransferase: MHEL_57150.
  L-Allothreonine <=> Glycine. L-Allothreonine <=> Glycine + Acetaldehyde (R06171, EC 4.1.2.48). Catalysed by threonine aldolase: ltaE.
  4'-Hydroxyacetophenone <=> 4-Hydroxyphenyl acetate. 4'-Hydroxyacetophenone + NADPH + H+ + Oxygen <=> 4-Hydroxyphenyl acetate + NADP+ + H2O (R06892, EC 1.14.13.84). Catalysed by 4-hydroxyacetophenone monooxygenase: MHEL_19100, MHEL_59170.
  4-Fluoromuconolactone <=> 2-Maleylacetate. 4-Fluoromuconolactone + H2O <=> 2-Maleylacetate + Hydrofluoric acid (R08121, EC 3.1.1.45). Catalysed by carboxymethylenebutenolidase: MHEL_02400.
  1D-chiro-Inositol <=> 1-Keto-D-chiro-inositol. 1D-chiro-Inositol + NAD+ <=> 1-Keto-D-chiro-inositol + NADH + H+ (R09951, EC 1.1.1.369). Catalysed by myo-inositol 2-dehydrogenase / D-chiro-inositol 1-dehydrogenase: MHEL_02220, iolG.
  Biotin sulfoxide <=> Biotin. Biotin sulfoxide + NADPH + H+ <=> Biotin + NADP+ + H2O (R10127, EC 1.-.-.-). Catalysed by biotin/methionine sulfoxide reductase: MHEL_45510.
  Propane <=> Propan-2-ol. Propane + NADH + H+ + Oxygen <=> Propan-2-ol + NAD+ + H2O (R10702, EC 1.14.13.227). Catalysed by propane 2-monooxygenase small subunit: MHEL_18730.
  Propan-2-ol <=> Acetone. Propan-2-ol + NAD+ <=> Acetone + NADH + H+ (R10703, EC 1.1.1.-). Catalysed by alcohol dehydrogenase: MHEL_59460.
  Propane-1,2-diol <=> Hydroxyacetone. Propane-1,2-diol + NAD+ <=> Hydroxyacetone + NADH + H+ (R10717, EC 1.1.1.6). Catalysed by glycerol dehydrogenase: gldA.
  (S)-2-Aminobutanoate <=> 2-Oxobutanoate. (S)-2-Aminobutanoate + 2-Oxoglutarate <=> 2-Oxobutanoate + L-Glutamate (R10991, EC 2.6.1.42). Catalysed by branched-chain amino acid aminotransferase: MHEL_04880, ilvE.
  (S)-2-Aminobutanoate <=> gamma-L-Glutamyl-L-2-aminobutyrate. ATP + L-Glutamate + (S)-2-Aminobutanoate <=> ADP + Orthophosphate + gamma-L-Glutamyl-L-2-aminobutyrate (R10993, EC 6.3.2.2). Catalysed by glutamate---cysteine ligase: egtA.
  Isomaltose <=> D-Glucose. Isomaltose + H2O <=> alpha-D-Glucose + D-Glucose (R01718, EC 3.2.1.10). Catalysed by oligo-1,6-glucosidase: MHEL_54440.
  Oxamate <=> Oxalate. Oxamate + H2O <=> Oxalate + Ammonia (R11617, EC 3.5.1.126). Catalysed by oxamate amidohydrolase: ggt (MHEL_35260).
  Triacylated phosphatidyl-myo-inositol tetramannoside <=> Triacylated phosphatidyl-myo-inositol pentamannoside. beta-D-Mannosylphosphodecaprenol + Triacylated phosphatidyl-myo-inositol tetramannoside <=> Decaprenol phosphate + Triacylated phosphatidyl-myo-inositol pentamannoside (R11997, EC 2.4.1.-). Catalysed by alpha-1,2-mannosyltransferase: pimE (MHEL_08840).
  Bilirubin <=> Biliverdin. Bilirubin + Oxidised coenzyme F420-(gamma-Glu)n <=> Biliverdin + Reduced coenzyme F420-(gamma-Glu)n (R12481, EC 1.3.98.-). Catalysed by F420H(2)-dependent biliverdin reductase: MHEL_57210.
  Triuret <=> 1-Carboxybiuret. Triuret + H2O <=> 1-Carboxybiuret + Ammonia (R13636, EC 3.5.2.-). Catalysed by triuret hydrolase: MHEL_03980.
  1,3,4,6-Tetrachloro-1,4-cyclohexadiene + H2O <=> 2,4,5-Trichloro-2,5-cyclohexadiene-1-ol + Hydrochloric acid (R05369, EC 3.8.1.5). Catalysed by haloalkane dehalogenase: MHEL_25410.
  2,4,5-Trichloro-2,5-cyclohexadiene-1-ol + H2O <=> 2,5-Dichloro-2,5-cyclohexadiene-1,4-diol + Hydrochloric acid (R05370, EC 3.8.1.5). Catalysed by haloalkane dehalogenase: MHEL_25410.

## Other genes on the map
  MHEL_40770: plasma-membrane proton-efflux P-type ATPase [K01535; EC 7.1.2.1]
  MHEL_10330: steroid Delta-isomerase [K01822; EC 5.3.3.1]
  MHEL_28340: hypothetical protein [K01822; EC 5.3.3.1]
  MHEL_28800: steroid Delta-isomerase [K01822; EC 5.3.3.1]
  atpB (MHEL_06500): ATP synthase subunit a [K02108]
  atpFH (MHEL_06470): ATP synthase subunit b-delta [K02109, K02113]
  atpF (MHEL_06480): ATP synthase subunit b [K02109]
  MHEL_06490: ATP synthase subunit c [K02110]
  MHEL_16880: hypothetical protein [K02110]
  atpA (MHEL_06460): ATP synthase subunit alpha [K02111; EC 7.1.2.2, 7.2.2.1]
  atpD (MHEL_06440): ATP synthase subunit beta [K02112; EC 7.1.2.2, 7.2.2.1]
  atpC (MHEL_06430): ATP synthase epsilon chain [K02114]
  atpG (MHEL_06450): ATP synthase gamma chain [K02115]
  ctaD (MHEL_41800): putative cytochrome c oxidase subunit 1 [K02274; EC 7.1.1.9]
  MHEL_47880: cytochrome c oxidase subunit 1 [K02274; EC 7.1.1.9]
  MHEL_58850: cytochrome c oxidase subunit II [K02275; EC 7.1.1.9]
  MHEL_58780: cytochrome b [K02276; EC 7.1.1.9]
  MHEL_09010: hypothetical protein [K02277; EC 7.1.1.9]
  nagB_1 (MHEL_23550): glucosamine-6-phosphate deaminase [K02564; EC 3.5.99.6]
  nagB_2 (MHEL_48210): glucosamine-6-phosphate deaminase [K02564; EC 3.5.99.6]
  MHEL_05790: hypothetical protein [K02639]
  pbpB (MHEL_58440): penicillin-binding protein PbpB [K03587; EC 3.4.16.4]
  MHEL_33240: dehydrogenase [K03885; EC 1.6.5.9]
  MHEL_51180: NADH dehydrogenase [K03885; EC 1.6.5.9]
  ndh (MHEL_53220): NADH dehydrogenase [K03885; EC 1.6.5.9]
  MHEL_58790: ubiquinol-cytochrome [K03889; EC 7.1.1.8]
  MHEL_58800: ubiquinol-cytochrome c reductase iron-sulfur subunit [K03890; EC 7.1.1.8]
  qcrB (MHEL_58810): cytochrome bc1 complex cytochrome b subunit [K03891; EC 7.1.1.8]
  pbpA (MHEL_21890): penicillin-binding protein [K05364]
  dacB1 (MHEL_35210): D-alanyl-D-alanine carboxypeptidase [K07258; EC 3.4.16.4]
  MHEL_43120: hypothetical protein [K07258; EC 3.4.16.4]
  MHEL_43130: hypothetical protein [K07258; EC 3.4.16.4]
